One subsystem of Path2Models BMID000000142185, a genome-scale metabolic model of Candidatus Endolissoclinum patella L2: 12 reactions and 8 genes.
The model assigns no subsystems; reactions are grouped by the KEGG pathway of their KEGG reaction, so a group may be only a fragment of its pathway. Arrows are two-way because the pipeline did not curate directions.

reaction | equation | compartment | EC | gene rule | PMID
D-fructose-1,6-bisphosphate D-glyceraldehyde-3-phosphate-lyase (glycerone-phosphate-forming) | D-fructofuranose 1,6-bisphosphate(4-) <=> D-glyceraldehyde 3-phosphate + glycerone phosphate | intracellular | 4.1.2.13 | A1OE_1452 | -
Sedoheptulose-7-phosphate:D-glyceraldehyde-3-phosphate glycolaldehyde transferase | sedoheptulose 7-phosphate(2-) + D-glyceraldehyde 3-phosphate <=> D-xylulose 5-phosphate(2-) + D-ribose 5-phosphate | intracellular | 2.2.1.1 | A1OE_1349 | -
ATP:D-ribose-5-phosphate diphosphotransferase | H(+) + AMP + 5-phosphoribosyl diphosphate <=> ATP + D-ribose 5-phosphate | intracellular | 2.7.6.1 | A1OE_32 | -
D-ribose-5-phosphate aldose-ketose-isomerase | D-ribulose 5-phosphate(2-) <=> D-ribose 5-phosphate | intracellular | 5.3.1.20, 5.3.1.6 | A1OE_840 | -
D-Ribulose-5-phosphate 3-epimerase | D-xylulose 5-phosphate(2-) <=> D-ribulose 5-phosphate(2-) | intracellular | 5.1.3.1 | A1OE_1323 | -
D-Fructose 6-phosphate:D-glyceraldehyde-3-phosphate glycolaldehyde transferase | D-xylulose 5-phosphate(2-) + D-erythrose 4-phosphate(2-) <=> D-glyceraldehyde 3-phosphate + beta-D-fructofuranose 6-phosphate(2-) | intracellular | 2.2.1.1 | A1OE_1349 | -
sedoheptulose-7-phosphate:D-glyceraldehyde-3-phosphate glyceronetransferase | D-erythrose 4-phosphate(2-) + beta-D-fructofuranose 6-phosphate(2-) <=> sedoheptulose 7-phosphate(2-) + D-glyceraldehyde 3-phosphate | intracellular | 2.2.1.2 | A1OE_1483 | -
D-Fructose-1,6-bisphosphate 1-phosphohydrolase | H2O + D-fructofuranose 1,6-bisphosphate(4-) <=> beta-D-fructofuranose 6-phosphate(2-) + phosphate | intracellular | 3.1.3.11 | A1OE_1264 | -
alpha-D-Glucose 6-phosphate ketol-isomerase | beta-D-fructofuranose 6-phosphate(2-) <=> alpha-D-glucose 6-phosphate(2-) | intracellular | 5.3.1.9 | A1OE_107 | -
alpha-D-Glucose 6-phosphate ketol-isomerase | alpha-D-glucose 6-phosphate(2-) <=> beta-D-glucose 6-phosphate(2-) | intracellular | 5.1.3.15, 5.3.1.9 | A1OE_107 | -
ATP:D-fructose-6-phosphate 1-phosphotransferase | H(+) + D-fructofuranose 1,6-bisphosphate(4-) + ADP <=> ATP + beta-D-fructofuranose 6-phosphate(2-) | intracellular | 2.7.1.11 | A1OE_1264 | -
ADP:D-fructose-6-phosphate 1-phosphotransferase | H(+) + AMP + D-fructofuranose 1,6-bisphosphate(4-) <=> ADP + beta-D-fructofuranose 6-phosphate(2-) | intracellular | 2.7.1.146 | A1OE_1264 | -

Subsystem: Pentose phosphate pathway